# Amino sugar and nucleotide sugar metabolism - Sphingomonas sp. CL5.1
KEGG pathway spcl00520
Organism: Sphingomonas sp. CL5.1 (Prokaryotes > Bacteria > Alphaproteobacteria > Sphingomonas)
Derived from the reference map by orthology, which does not show that the pathway is active here.
Class: Metabolism > Glycan biosynthesis and metabolism

[UDP-MurNAc biosynthesis, Fru-6P => UDP-MurNAc (module M00995, complete in this genome)]
1. D-Fructose 6-phosphate => D-Glucosamine 6-phosphate. L-Glutamine + D-Fructose 6-phosphate <=> L-Glutamate + D-Glucosamine 6-phosphate (R00768, EC 2.6.1.16). Catalysed by glutamine---fructose-6-phosphate transaminase (isomerizing): F9288_06925, glmS (F9288_11465), F9288_16895.
2. D-Glucosamine 6-phosphate <=> alpha-D-Glucosamine 1-phosphate. alpha-D-Glucosamine 1-phosphate <=> D-Glucosamine 6-phosphate (R02060, EC 5.4.2.10). Catalysed by phosphoglucosamine mutase: F9288_04155.
3. alpha-D-Glucosamine 1-phosphate => N-Acetyl-alpha-D-glucosamine 1-phosphate. Acetyl-CoA + alpha-D-Glucosamine 1-phosphate <=> CoA + N-Acetyl-alpha-D-glucosamine 1-phosphate (R05332, EC 2.3.1.157). Catalysed by bifunctional UDP-N-acetylglucosamine pyrophosphorylase / glucosamine-1-phosphate N-acetyltransferase: glmU (F9288_11460).
4. N-Acetyl-alpha-D-glucosamine 1-phosphate => UDP-N-acetyl-alpha-D-glucosamine. UTP + N-Acetyl-alpha-D-glucosamine 1-phosphate <=> Diphosphate + UDP-N-acetyl-alpha-D-glucosamine (R00416, EC 2.7.7.23). Catalysed by bifunctional UDP-N-acetylglucosamine pyrophosphorylase / glucosamine-1-phosphate N-acetyltransferase: glmU.
5. UDP-N-acetyl-alpha-D-glucosamine => UDP-N-acetyl-3-(1-carboxyvinyl)-D-glucosamine. Phosphoenolpyruvate + UDP-N-acetyl-alpha-D-glucosamine <=> UDP-N-acetyl-3-(1-carboxyvinyl)-D-glucosamine + Orthophosphate (R00660, EC 2.5.1.7). Catalysed by UDP-N-acetylglucosamine 1-carboxyvinyltransferase: murA (F9288_07700).
6. UDP-N-acetyl-3-(1-carboxyvinyl)-D-glucosamine => UDP-N-acetylmuramate. UDP-N-acetylmuramate + NAD+ <=> UDP-N-acetyl-3-(1-carboxyvinyl)-D-glucosamine + NADH + H+ (R03191, EC 1.3.1.98). Catalysed by UDP-N-acetylmuramate dehydrogenase: murB (F9288_21015). Alternatively: UDP-N-acetylmuramate + NADP+ <=> UDP-N-acetyl-3-(1-carboxyvinyl)-D-glucosamine + NADPH + H+ (R03192, EC 1.3.1.98). Catalysed by UDP-N-acetylmuramate dehydrogenase: murB.

[UDP-Glc biosynthesis, Glc => UDP-Glc (module M00549, complete in this genome)]
1. alpha-D-Glucose => alpha-D-Glucose 6-phosphate. ATP + alpha-D-Glucose <=> ADP + alpha-D-Glucose 6-phosphate (R01786, EC 2.7.1.2). Catalysed by glucokinase: glk (F9288_11590).
2. alpha-D-Glucose 6-phosphate <=> D-Glucose 1-phosphate. D-Glucose 1-phosphate <=> alpha-D-Glucose 6-phosphate (R00959, EC 5.4.2.2). Catalysed by phosphoglucomutase: F9288_20310.
3. D-Glucose 1-phosphate <=> UDP-glucose. UTP + D-Glucose 1-phosphate <=> Diphosphate + UDP-glucose (R00289, EC 2.7.7.9). Catalysed by UTP--glucose-1-phosphate uridylyltransferase: galU (F9288_10150).

[GDP-Man biosynthesis, Fru-6P => GDP-Man (module M01000, complete in this genome)]
1. D-Fructose 6-phosphate <=> D-Mannose 6-phosphate. D-Mannose 6-phosphate <=> D-Fructose 6-phosphate (R00772, EC 5.3.1.8). Catalysed by mannose-6-phosphate isomerase: F9288_02000.
2. D-Mannose 6-phosphate <=> D-Mannose 1-phosphate (R01818, EC 5.4.2.8). Catalysed by phosphomannomutase: F9288_18165.
3. D-Mannose 1-phosphate <=> GDP-mannose. GTP + D-Mannose 1-phosphate <=> Diphosphate + GDP-mannose (R00885, EC 2.7.7.13). Catalysed by mannose-1-phosphate guanylyltransferase: F9288_16335.

[UDP-GlcA/GalA biosynthesis, UDP-Glc => UDP-GlcA => UDP-GalA (module M00999, complete in this genome)]
1. UDP-glucose => UDP-glucuronate. UDP-glucose + H2O + 2 NAD+ <=> UDP-glucuronate + 2 NADH + 2 H+ (R00286, EC 1.1.1.22). Catalysed by UDPglucose 6-dehydrogenase: F9288_03035.
2. UDP-glucuronate <=> UDP-D-galacturonate (R01385, EC 5.1.3.6). Catalysed by UDP-glucuronate 4-epimerase: F9288_10155.

[UDP-MurNAc biosynthesis, anhMurNAc => UDP-MurNAc (module M00996, partly present)]
1. 1,6-Anhydro-N-acetyl-beta-muramate => N-Acetylmuramic acid 6-phosphate. Reaction R12755. No gene is listed for this step.
2. N-Acetylmuramic acid 6-phosphate => N-Acetylmuramate. Reaction R11785. No gene is listed for this step.
3. N-Acetylmuramate => N-Acetylmuramic acid alpha-1-phosphate. N-Acetylmuramate + ATP <=> N-Acetylmuramic acid alpha-1-phosphate + ADP (R11024, EC 2.7.1.221). Catalysed by N-acetylmuramate 1-kinase: F9288_16185.
4. N-Acetylmuramic acid alpha-1-phosphate => UDP-N-acetylmuramate. N-Acetylmuramic acid alpha-1-phosphate + UTP <=> UDP-N-acetylmuramate + Diphosphate (R11025, EC 2.7.7.99). Catalysed by N-acetyl-alpha-D-muramate 1-phosphate uridylyltransferase: F9288_16180.

[Further reactions]
- UDP-glucose <=> UDP-alpha-D-galactose (R00291, EC 5.1.3.2). Catalysed by UDP-glucose 4-epimerase: galE (F9288_02585).
- UDP-N-acetyl-alpha-D-glucosamine <=> UDP-N-acetyl-D-mannosamine (R00420, EC 5.1.3.14). Catalysed by UDP-N-acetylglucosamine 2-epimerase (non-hydrolysing): wecB (F9288_10145).
- N-Acetyl-D-glucosamine 6-phosphate => D-Glucosamine 6-phosphate. N-Acetyl-D-glucosamine 6-phosphate + H2O <=> D-Glucosamine 6-phosphate + Acetate (R02059, EC 3.5.1.25). Catalysed by N-acetylglucosamine-6-phosphate deacetylase: nagA (F9288_06920).
- N-Acetyl-D-glucosamine => N-Acetyl-D-glucosamine 6-phosphate. Protein N(pi)-phospho-L-histidine + N-Acetyl-D-glucosamine <=> Protein histidine + N-Acetyl-D-glucosamine 6-phosphate (R05199, EC 2.7.1.193). Catalysed by N-acetylglucosamine PTS system EIICBA or EIICB component: F9288_06950.
- N-Acetyl-D-glucosamine => N-Acetyl-alpha-D-glucosamine 1-phosphate. N-Acetyl-D-glucosamine + ATP <=> N-Acetyl-alpha-D-glucosamine 1-phosphate + ADP (R08968, EC 2.7.1.162, 2.7.1.-). Catalysed by N-acetylmuramate 1-kinase: F9288_16185.
- Chitobiose => N-Acetyl-D-glucosamine. Chitobiose + H2O <=> 2 N-Acetyl-D-glucosamine (R00022, EC 3.2.1.52). Catalysed by beta-N-acetylhexosaminidase: nagZ (F9288_17560); hexosaminidase: F9288_01885, F9288_06940.
- alpha-D-Glucose 6-phosphate <=> beta-D-Fructose 6-phosphate (R02740, EC 5.3.1.9). Catalysed by glucose-6-phosphate isomerase: pgi (F9288_17960).
- alpha-D-Glucose 6-phosphate <=> D-Fructose 6-phosphate (R13199, EC 5.3.1.9). Catalysed by glucose-6-phosphate isomerase: pgi.
- D-Glucose 1-phosphate => dTDP-glucose. dTTP + D-Glucose 1-phosphate <=> Diphosphate + dTDP-glucose (R02328, EC 2.7.7.24). Catalysed by glucose-1-phosphate thymidylyltransferase: rfbA (F9288_10080).
- D-Mannose => D-Mannose 6-phosphate. Protein N(pi)-phospho-L-histidine + D-Mannose <=> Protein histidine + D-Mannose 6-phosphate (R02630, EC 2.7.1.191). Catalysed by mannose PTS system EIIA component: F9288_16100.
- D-Fructose => D-Fructose 6-phosphate. ATP + D-Fructose <=> ADP + D-Fructose 6-phosphate (R00760, EC 2.7.1.4). Catalysed by fructokinase: F9288_09420.

[Modules complete in this genome]
- UDP-Glc biosynthesis, Glc => UDP-Glc (M00549)
- UDP-GlcNAc biosynthesis, prokaryotes, Fru-6P => UDP-GlcNAc (M00909)
- UDP-MurNAc biosynthesis, Fru-6P => UDP-MurNAc (M00995)
- UDP-GlcA/GalA biosynthesis, UDP-Glc => UDP-GlcA => UDP-GalA (M00999)
- GDP-Man biosynthesis, Fru-6P => GDP-Man (M01000)
